One subsystem of AGORA2 Enterococcus faecalis T21, a genome-scale metabolic model of Enterococcus faecalis T21, version 2.01: 17 reactions and 22 genes.

reaction | equation | compartment | EC | gene rule | PMID
acetaldehyde dehydrogenase (acetylating) | Acetaldehyde + CoA + NAD+ ⇌ Acetyl-CoA + H+ + NADH | cytosol | 1.2.1.10 | UMW_RS07575 or UMW_RS10950 | -
Acetyl-CoA:carbon-dioxide ligase (ADP-forming) | Acetyl-CoA + Carboxybiotin-carboxyl-carrier protein → Holocarboxylase (biotin covalent bound to Lys residue of apoC) + Malonyl-CoA | cytosol | 6.4.1.2 | UMW_RS15855 and UMW_RS15860 | -
Pyruvate-flavodoxin oxidoreductase (EC 1.2.7.-) | Acetyl-CoA + CO2 + Reduced ferredoxin ⇌ CoA + Oxidized ferredoxin + H+ + Pyruvate | cytosol | 1.2.7.1 | UMW_RS13085 or UMW_RS14350 | -
pyruvate formate lyase | CoA + Pyruvate → Acetyl-CoA + Formate | cytosol | 2.3.1.54 | UMW_RS10895 or UMW_RS10890 | -
phosphotransacetylase | Acetyl-CoA + phosphate ⇌ Acetyl phosphate + CoA | cytosol | 2.3.1.8 | UMW_RS07815 | -
acetate kinase | Acetate + ATP ⇌ Acetyl phosphate + ADP | cytosol | 2.7.2.1 | UMW_RS12525 | -
alcohol dehydrogenase (glycerol) | D-Glyceraldehyde + H+ + NADH ⇌ Glycerol + NAD+ | cytosol | 1.1.1.1 | UMW_RS07575 or UMW_RS10995 | -
alcohol dehydrogenase (butanol) | butanol + NAD+ ⇌ Butanal + H+ + NADH | cytosol | 1.1.1.- | UMW_RS04350 and unknown gene | -
Dihydroxyacetone phosphotransferase | glycerone + Phosphoenolpyruvate → Dihydroxyacetone phosphate + Pyruvate | cytosol | 2.7.1.121 | UMW_RS09965 or UMW_RS09965 or UMW_RS09975 or UMW_RS09970 | -
Methylglyoxal Synthase | Dihydroxyacetone phosphate → methylglyoxal + phosphate | cytosol | 4.2.3.3 | UMW_RS07765 | -
Lactoylglutathione Lyase | Reduced glutathione + methylglyoxal → (R)-S-lactoylglutathionate(1-) | cytosol | 4.4.1.5 | UMW_RS08865 | -
Hydroxyacylglutathione Hydrolase | H2O + (R)-S-lactoylglutathionate(1-) → Reduced glutathione + H+ + D-lactate | cytosol | 3.1.2.6 | UMW_RS13920 | -
Lactaldehyde Dehydrogenase | H2O + (S)-lactaldehyde + NAD+ → 2 H+ + L-lactate + NADH | cytosol | 1.2.1.22 | UMW_RS04630 | -
L-Lactate dehydrogenase, irreversible | 2 Ferricytochrome c + L-lactate → 2 Ferrocytochrome C + 2 H+ + Pyruvate | cytosol | - | UMW_RS04635 or UMW_RS06360 | -
L-Lactate dehydrogenase (ubiquinone) | L-lactate + Ubiquinone-8 → Pyruvate + Ubiquinol-8 | cytosol | 1.1.2.3 | UMW_RS04635 or UMW_RS06360 | -
L-Lactate dehydrogenase (menaquinone) | L-lactate + Menaquinone 8 → Menaquinol 8 + Pyruvate | cytosol | 1.1.2.3 | UMW_RS06360 or UMW_RS04635 | -
Malic Enzyme (NADP) | L-malate + NADP+ → CO2 + NADPH + Pyruvate | cytosol | 1.1.1.40 | UMW_RS09170 | -

Subsystem: Pyruvate metabolism